ModelinRefCondition_dad_5 (SystemsBioinformatics/cbmpy): Starch and sucrose metabolism
Organism: an organism or community that the file does not name
3 reactions.
The model file names no subsystems; reactions are grouped by the subsystem or pathway that their identifiers have in BiGG, VMH, KEGG or MetaCyc, so a group may be only a fragment of its pathway.

1. glucosylglycerol-phosphate synthase (GGPS), EC 2.4.1.213
   Glycerol 3-phosphate + ADPglucose → ADP + H+ + 2-(beta-D-Glucosyl)-sn-glycerol 3-phosphate  (cytosol)

2. glucosylglycerol 3-phosphatase (GGPP), EC 3.1.3.69
   H2O + 2-(beta-D-Glucosyl)-sn-glycerol 3-phosphate → Phosphate + 2-(beta-D-Glucosyl)-sn-glycerol  (cytosol)

3. alpha-glucosidase (MALT), EC 3.2.1.20
   H2O + Maltose → 2 D-Glucose  (cytosol)